KBase model GCF_000235405.2: Nicotinate and nicotinamide metabolism
Organism: Fervidobacterium pennivorans DSM 9078
14 reactions and 13 genes.
The model file names no subsystems; reactions are grouped by the subsystem or pathway that their identifiers have in BiGG, VMH, KEGG or MetaCyc, so a group may be only a fragment of its pathway.

reaction | equation | compartment | EC | gene rule | PMID
Nicotinamide ribonucleotide phosphohydrolase | H2O + Nicotinamide ribonucleotide => Phosphate + N-Ribosylnicotinamide | cytosol | 3.1.3.5 | FERPE_RS04495 | -
N-Ribosylnicotinamide:orthophosphate ribosyltransferase | Phosphate + N-Ribosylnicotinamide <=> H+ + Nicotinamide + Ribose 1-phosphate | cytosol | 2.4.2.1 | FERPE_RS03865 and FERPE_RS00835 | -
Nicotinamide amidohydrolase | H2O + Nicotinamide => NH3 + Niacin | cytosol | 3.5.1.19, 3.5.1.4 | FERPE_RS04485 | -
Nicotinate D-ribonucleoside:orthophosphate ribosyltransferase | Phosphate + Nicotinate D-ribonucleoside <=> H+ + Niacin + Ribose 1-phosphate | cytosol | 2.4.2.1 | FERPE_RS03865 and FERPE_RS00835 | -
Nicotinate D-ribonucleotide:diphosphate phosphoribosyltransferase | PPi + Nicotinate ribonucleotide <=> PRPP + Niacin | cytosol | 2.4.2.11 | FERPE_RS05340 | -
Nicotinate-nucleotide:pyrophosphate phosphoribosyltransferase (carboxylating) | H+ + PRPP + Quinolinate => CO2 + PPi + Nicotinate ribonucleotide | cytosol | 2.4.2.19 | FERPE_RS08530 | -
Nicotinate D-ribonucleotide phosphohydrolase | H2O + Nicotinate ribonucleotide => Phosphate + Nicotinate D-ribonucleoside | cytosol | 3.1.3.5 | FERPE_RS04495 | -
ATP:nicotinamide-nucleotide adenylyltransferase | ATP + Nicotinate ribonucleotide <=> PPi + Deamido-NAD | cytosol | 2.7.7.1, 2.7.7.18 | FERPE_RS00800 | -
Deamido-NAD+:L-glutamine amido-ligase (AMP-forming) | H2O + ATP + L-Glutamine + Deamido-NAD => NAD + PPi + AMP + L-Glutamate + 2 H+ | cytosol | 6.3.5.1 | FERPE_RS03390 and FERPE_RS02385 | -
deamido-NAD+:ammonia ligase (AMP-forming) | ATP + NH3 + Deamido-NAD => NAD + PPi + AMP + 2 H+ | cytosol | 6.3.1.5, 6.3.5.1 | FERPE_RS03390 and FERPE_RS07420 and FERPE_RS02385 | -
L-aspartate:NAD+ oxidoreductase (deaminating) | NAD + L-Aspartate => NADH + 2 H+ + Iminoaspartate | cytosol | 1.4.1.21 | FERPE_RS08540 | -
glycerone phosphate:iminosuccinate alkyltransferase (cyclizing) | Glycerone-phosphate + Iminoaspartate => 2 H2O + Phosphate + Quinolinate | cytosol | 2.5.1.72 | FERPE_RS08535 | -
L-aspartate:NADP+ oxidoreductase (deaminating) | NADP + L-Aspartate => NADPH + 2 H+ + Iminoaspartate | cytosol | 1.4.1.21 | FERPE_RS08540 | -
ATP:NAD+ 2'-phosphotransferase | ATP + NAD <=> NADP + ADP + H+ | cytosol | 2.7.1.23 | FERPE_RS01955 | -